A KEGG organism pathway
Organism: Novosphingobium resinovorum (Prokaryotes > Bacteria > Alphaproteobacteria > Novosphingobium)
Derived from the reference map by orthology, which does not show that the pathway is active here.

## Reaction sequence 1
1. Acetyl-[acyl-carrier protein] + Malonyl-[acyl-carrier protein] => Acetoacetyl-[acp]. Acetyl-[acyl-carrier protein] + Malonyl-[acyl-carrier protein] <=> Acetoacetyl-[acp] + CO2 + Acyl-carrier protein (R04355, EC 2.3.1.179). Catalysed by 3-oxoacyl-[acyl-carrier-protein] synthase II: BES08_07380.
2. Acetoacetyl-[acp] => (3R)-3-Hydroxybutanoyl-[acyl-carrier protein]. (3R)-3-Hydroxybutanoyl-[acyl-carrier protein] + NADP+ <=> Acetoacetyl-[acp] + NADPH + H+ (R04533, EC 1.1.1.100). Catalysed by 3-oxoacyl-[acyl-carrier protein] reductase: BES08_00060, BES08_00975, BES08_01865, BES08_08770, BES08_14195, BES08_20000, BES08_24645, BES08_26530, BES08_26910, BES08_27815.
3. (3R)-3-Hydroxybutanoyl-[acyl-carrier protein] => But-2-enoyl-[acyl-carrier protein]. (3R)-3-Hydroxybutanoyl-[acyl-carrier protein] <=> But-2-enoyl-[acyl-carrier protein] + H2O (R04428, EC 4.2.1.59). Catalysed by 3-hydroxyacyl-[acyl-carrier-protein] dehydratase: BES08_01265.
4. But-2-enoyl-[acyl-carrier protein] => Butyryl-[acp]. Butyryl-[acp] + NAD+ <=> But-2-enoyl-[acyl-carrier protein] + NADH + H+ (R04429, EC 1.3.1.9). Catalysed by enoyl-[acyl-carrier protein] reductase I: BES08_13905, BES08_27180, BES08_30920; enoyl-[acyl-carrier protein] reductase II: BES08_16885. Alternatively: Butyryl-[acp] + NADP+ <=> But-2-enoyl-[acyl-carrier protein] + NADPH + H+ (R04430, EC 1.3.1.10). Catalysed by enoyl-[acyl-carrier protein] reductase I: BES08_13905, BES08_27180, BES08_30920.
5. Butyryl-[acp] + Malonyl-[acyl-carrier protein] => 3-Oxohexanoyl-[acp]. Butyryl-[acp] + Malonyl-[acyl-carrier protein] <=> 3-Oxohexanoyl-[acp] + CO2 + Acyl-carrier protein (R04952, EC 2.3.1.179). Catalysed by 3-oxoacyl-[acyl-carrier-protein] synthase II: BES08_07380.
6. 3-Oxohexanoyl-[acp] => (3R)-3-Hydroxyhexanoyl-[acyl-carrier protein]. (3R)-3-Hydroxyhexanoyl-[acyl-carrier protein] + NADP+ <=> 3-Oxohexanoyl-[acp] + NADPH + H+ (R04953, EC 1.1.1.100). Catalysed by 3-oxoacyl-[acyl-carrier protein] reductase: BES08_00060, BES08_00975, BES08_01865, BES08_08770, BES08_14195, BES08_20000, BES08_24645, BES08_26530, BES08_26910, BES08_27815.
7. (3R)-3-Hydroxyhexanoyl-[acyl-carrier protein] => trans-Hex-2-enoyl-[acp]. (3R)-3-Hydroxyhexanoyl-[acyl-carrier protein] <=> trans-Hex-2-enoyl-[acp] + H2O (R04954, EC 4.2.1.59). Catalysed by 3-hydroxyacyl-[acyl-carrier-protein] dehydratase: BES08_01265.
8. trans-Hex-2-enoyl-[acp] => Hexanoyl-[acp]. Hexanoyl-[acp] + NAD+ <=> trans-Hex-2-enoyl-[acp] + NADH + H+ (R04955, EC 1.3.1.9). Catalysed by enoyl-[acyl-carrier protein] reductase I: BES08_13905, BES08_27180, BES08_30920; enoyl-[acyl-carrier protein] reductase II: BES08_16885. Alternatively: Hexanoyl-[acp] + NADP+ <=> trans-Hex-2-enoyl-[acp] + NADPH + H+ (R04956, EC 1.3.1.10). Catalysed by enoyl-[acyl-carrier protein] reductase I: BES08_13905, BES08_27180, BES08_30920.
9. Hexanoyl-[acp] + Malonyl-[acyl-carrier protein] => 3-Oxooctanoyl-[acp]. Hexanoyl-[acp] + Malonyl-[acyl-carrier protein] <=> 3-Oxooctanoyl-[acp] + CO2 + Acyl-carrier protein (R04957, EC 2.3.1.179). Catalysed by 3-oxoacyl-[acyl-carrier-protein] synthase II: BES08_07380.
10. 3-Oxooctanoyl-[acp] => (3R)-3-Hydroxyoctanoyl-[acyl-carrier protein]. (3R)-3-Hydroxyoctanoyl-[acyl-carrier protein] + NADP+ <=> 3-Oxooctanoyl-[acp] + NADPH + H+ (R04536, EC 1.1.1.100). Catalysed by 3-oxoacyl-[acyl-carrier protein] reductase: BES08_00060, BES08_00975, BES08_01865, BES08_08770, BES08_14195, BES08_20000, BES08_24645, BES08_26530, BES08_26910, BES08_27815.
11. (3R)-3-Hydroxyoctanoyl-[acyl-carrier protein] => trans-Oct-2-enoyl-[acp]. (3R)-3-Hydroxyoctanoyl-[acyl-carrier protein] <=> trans-Oct-2-enoyl-[acp] + H2O (R04537, EC 4.2.1.59). Catalysed by 3-hydroxyacyl-[acyl-carrier-protein] dehydratase: BES08_01265.
12. trans-Oct-2-enoyl-[acp] => Octanoyl-[acp]. Octanoyl-[acp] + NAD+ <=> trans-Oct-2-enoyl-[acp] + NADH + H+ (R04958, EC 1.3.1.9). Catalysed by enoyl-[acyl-carrier protein] reductase I: BES08_13905, BES08_27180, BES08_30920; enoyl-[acyl-carrier protein] reductase II: BES08_16885. Alternatively: Octanoyl-[acp] + NADP+ <=> trans-Oct-2-enoyl-[acp] + NADPH + H+ (R04959, EC 1.3.1.10). Catalysed by enoyl-[acyl-carrier protein] reductase I: BES08_13905, BES08_27180, BES08_30920.
13. Octanoyl-[acp] + Malonyl-[acyl-carrier protein] => 3-Oxodecanoyl-[acp]. Octanoyl-[acp] + Malonyl-[acyl-carrier protein] <=> 3-Oxodecanoyl-[acp] + CO2 + Acyl-carrier protein (R04960, EC 2.3.1.179). Catalysed by 3-oxoacyl-[acyl-carrier-protein] synthase II: BES08_07380.
14. 3-Oxodecanoyl-[acp] => (3R)-3-Hydroxydecanoyl-[acyl-carrier protein]. (3R)-3-Hydroxydecanoyl-[acyl-carrier protein] + NADP+ <=> 3-Oxodecanoyl-[acp] + NADPH (R04534, EC 1.1.1.100). Catalysed by 3-oxoacyl-[acyl-carrier protein] reductase: BES08_00060, BES08_00975, BES08_01865, BES08_08770, BES08_14195, BES08_20000, BES08_24645, BES08_26530, BES08_26910, BES08_27815.
15. (3R)-3-Hydroxydecanoyl-[acyl-carrier protein] => trans-Dec-2-enoyl-[acp]. (3R)-3-Hydroxydecanoyl-[acyl-carrier protein] <=> trans-Dec-2-enoyl-[acp] + H2O (R04535, EC 4.2.1.59). Catalysed by 3-hydroxyacyl-[acyl-carrier-protein] dehydratase: BES08_01265.
16. trans-Dec-2-enoyl-[acp] => Decanoyl-[acp]. Decanoyl-[acp] + NAD+ <=> trans-Dec-2-enoyl-[acp] + NADH + H+ (R04961, EC 1.3.1.9). Catalysed by enoyl-[acyl-carrier protein] reductase I: BES08_13905, BES08_27180, BES08_30920; enoyl-[acyl-carrier protein] reductase II: BES08_16885. Alternatively: Decanoyl-[acp] + NADP+ <=> trans-Dec-2-enoyl-[acp] + NADPH + H+ (R04962, EC 1.3.1.10). Catalysed by enoyl-[acyl-carrier protein] reductase I: BES08_13905, BES08_27180, BES08_30920.
17. Decanoyl-[acp] + Malonyl-[acyl-carrier protein] => 3-Oxododecanoyl-[acp]. Decanoyl-[acp] + Malonyl-[acyl-carrier protein] <=> 3-Oxododecanoyl-[acp] + CO2 + Acyl-carrier protein (R04963, EC 2.3.1.179). Catalysed by 3-oxoacyl-[acyl-carrier-protein] synthase II: BES08_07380.
18. 3-Oxododecanoyl-[acp] => (3R)-3-Hydroxydodecanoyl-[acyl-carrier protein]. (3R)-3-Hydroxydodecanoyl-[acyl-carrier protein] + NADP+ <=> 3-Oxododecanoyl-[acp] + NADPH + H+ (R04964, EC 1.1.1.100). Catalysed by 3-oxoacyl-[acyl-carrier protein] reductase: BES08_00060, BES08_00975, BES08_01865, BES08_08770, BES08_14195, BES08_20000, BES08_24645, BES08_26530, BES08_26910, BES08_27815.
19. (3R)-3-Hydroxydodecanoyl-[acyl-carrier protein] => trans-Dodec-2-enoyl-[acp]. (3R)-3-Hydroxydodecanoyl-[acyl-carrier protein] <=> trans-Dodec-2-enoyl-[acp] + H2O (R04965, EC 4.2.1.59). Catalysed by 3-hydroxyacyl-[acyl-carrier-protein] dehydratase: BES08_01265.
20. trans-Dodec-2-enoyl-[acp] => Dodecanoyl-[acyl-carrier protein]. Dodecanoyl-[acyl-carrier protein] + NAD+ <=> trans-Dodec-2-enoyl-[acp] + NADH + H+ (R04724, EC 1.3.1.9). Catalysed by enoyl-[acyl-carrier protein] reductase I: BES08_13905, BES08_27180, BES08_30920; enoyl-[acyl-carrier protein] reductase II: BES08_16885. Alternatively: Dodecanoyl-[acyl-carrier protein] + NADP+ <=> trans-Dodec-2-enoyl-[acp] + NADPH + H+ (R04725, EC 1.3.1.10). Catalysed by enoyl-[acyl-carrier protein] reductase I: BES08_13905, BES08_27180, BES08_30920.
21. Dodecanoyl-[acyl-carrier protein] + Malonyl-[acyl-carrier protein] => 3-Oxotetradecanoyl-[acp]. Dodecanoyl-[acyl-carrier protein] + Malonyl-[acyl-carrier protein] <=> 3-Oxotetradecanoyl-[acp] + CO2 + Acyl-carrier protein (R04726, EC 2.3.1.179). Catalysed by 3-oxoacyl-[acyl-carrier-protein] synthase II: BES08_07380.
22. 3-Oxotetradecanoyl-[acp] => (3R)-3-Hydroxytetradecanoyl-[acyl-carrier protein]. (3R)-3-Hydroxytetradecanoyl-[acyl-carrier protein] + NADP+ <=> 3-Oxotetradecanoyl-[acp] + NADPH + H+ (R04566, EC 1.1.1.100). Catalysed by 3-oxoacyl-[acyl-carrier protein] reductase: BES08_00060, BES08_00975, BES08_01865, BES08_08770, BES08_14195, BES08_20000, BES08_24645, BES08_26530, BES08_26910, BES08_27815.
23. (3R)-3-Hydroxytetradecanoyl-[acyl-carrier protein] => trans-Tetradec-2-enoyl-[acp]. (3R)-3-Hydroxytetradecanoyl-[acyl-carrier protein] <=> trans-Tetradec-2-enoyl-[acp] + H2O (R04568, EC 4.2.1.59). Catalysed by 3-hydroxyacyl-[acyl-carrier-protein] dehydratase: BES08_01265.
24. trans-Tetradec-2-enoyl-[acp] => Tetradecanoyl-[acp]. Tetradecanoyl-[acp] + NAD+ <=> trans-Tetradec-2-enoyl-[acp] + NADH + H+ (R04966, EC 1.3.1.9). Catalysed by enoyl-[acyl-carrier protein] reductase I: BES08_13905, BES08_27180, BES08_30920; enoyl-[acyl-carrier protein] reductase II: BES08_16885. Alternatively: Tetradecanoyl-[acp] + NADP+ <=> trans-Tetradec-2-enoyl-[acp] + NADPH + H+ (R04967, EC 1.3.1.10). Catalysed by enoyl-[acyl-carrier protein] reductase I: BES08_13905, BES08_27180, BES08_30920.
25. Tetradecanoyl-[acp] + Malonyl-[acyl-carrier protein] => 3-Oxohexadecanoyl-[acp]. Tetradecanoyl-[acp] + Malonyl-[acyl-carrier protein] <=> 3-Oxohexadecanoyl-[acp] + CO2 + Acyl-carrier protein (R04968, EC 2.3.1.179). Catalysed by 3-oxoacyl-[acyl-carrier-protein] synthase II: BES08_07380.
26. 3-Oxohexadecanoyl-[acp] => (3R)-3-Hydroxypalmitoyl-[acyl-carrier protein]. (3R)-3-Hydroxypalmitoyl-[acyl-carrier protein] + NADP+ <=> 3-Oxohexadecanoyl-[acp] + NADPH + H+ (R04543, EC 1.1.1.100). Catalysed by 3-oxoacyl-[acyl-carrier protein] reductase: BES08_00060, BES08_00975, BES08_01865, BES08_08770, BES08_14195, BES08_20000, BES08_24645, BES08_26530, BES08_26910, BES08_27815.
27. (3R)-3-Hydroxypalmitoyl-[acyl-carrier protein] => trans-Hexadec-2-enoyl-[acp]. (3R)-3-Hydroxypalmitoyl-[acyl-carrier protein] <=> trans-Hexadec-2-enoyl-[acp] + H2O (R04544, EC 4.2.1.59). Catalysed by 3-hydroxyacyl-[acyl-carrier-protein] dehydratase: BES08_01265.
28. trans-Hexadec-2-enoyl-[acp] => Hexadecanoyl-[acp]. Hexadecanoyl-[acp] + NAD+ <=> trans-Hexadec-2-enoyl-[acp] + NADH + H+ (R04969, EC 1.3.1.9). Catalysed by enoyl-[acyl-carrier protein] reductase I: BES08_13905, BES08_27180, BES08_30920; enoyl-[acyl-carrier protein] reductase II: BES08_16885. Alternatively: Hexadecanoyl-[acp] + NADP+ <=> trans-Hexadec-2-enoyl-[acp] + NADPH + H+ (R04970, EC 1.3.1.10). Catalysed by enoyl-[acyl-carrier protein] reductase I: BES08_13905, BES08_27180, BES08_30920.

## Reaction sequence 2
1. Palmitoyl-CoA => trans-Hexadec-2-enoyl-CoA. Palmitoyl-CoA + FAD <=> trans-Hexadec-2-enoyl-CoA + FADH2 (R01279, EC 1.3.8.7, 1.3.8.8, 1.3.99.-). Catalysed by acyl-CoA dehydrogenase: BES08_00910, BES08_05035, BES08_10675, BES08_18355, BES08_18600, BES08_23005, BES08_25145, BES08_25175, BES08_25230, BES08_26505, BES08_26610, BES08_26950, BES08_27020, BES08_27135, BES08_27325; long-chain-acyl-CoA dehydrogenase: BES08_18320, BES08_22955, BES08_26660, BES08_26975; acyl-CoA dehydrogenase: fadE (BES08_20425).
2. trans-Hexadec-2-enoyl-CoA <=> (S)-3-Hydroxyhexadecanoyl-CoA. (S)-3-Hydroxyhexadecanoyl-CoA <=> trans-Hexadec-2-enoyl-CoA + H2O (R04738, EC 4.2.1.17). Catalysed by enoyl-CoA hydratase: BES08_01520; 3-hydroxyacyl-CoA dehydrogenase / enoyl-CoA hydratase / 3-hydroxybutyryl-CoA epimerase: BES08_18285, BES08_26655.
3. (S)-3-Hydroxyhexadecanoyl-CoA <=> 3-Oxopalmitoyl-CoA. (S)-3-Hydroxyhexadecanoyl-CoA + NAD+ <=> 3-Oxopalmitoyl-CoA + NADH + H+ (R04737, EC 1.1.1.35). Catalysed by 3-hydroxyacyl-CoA dehydrogenase: BES08_30980; 3-hydroxyacyl-CoA dehydrogenase / enoyl-CoA hydratase / 3-hydroxybutyryl-CoA epimerase: BES08_18285, BES08_26655; 3-hydroxyacyl-CoA dehydrogenase: BES08_00550, BES08_25115, BES08_31065.
4. 3-Oxopalmitoyl-CoA <=> Tetradecanoyl-CoA + Acetyl-CoA. Tetradecanoyl-CoA + Acetyl-CoA <=> CoA + 3-Oxopalmitoyl-CoA (R03991, EC 2.3.1.16). Catalysed by acetyl-CoA acyltransferase: BES08_00545, BES08_31070.
5. Tetradecanoyl-CoA => trans-Tetradec-2-enoyl-CoA. Tetradecanoyl-CoA + FAD <=> trans-Tetradec-2-enoyl-CoA + FADH2 (R03990, EC 1.3.8.7, 1.3.8.8, 1.3.99.-). Catalysed by acyl-CoA dehydrogenase: BES08_00910, BES08_05035, BES08_10675, BES08_18355, BES08_18600, BES08_23005, BES08_25145, BES08_25175, BES08_25230, BES08_26505, BES08_26610, BES08_26950, BES08_27020, BES08_27135, BES08_27325; long-chain-acyl-CoA dehydrogenase: BES08_18320, BES08_22955, BES08_26660, BES08_26975; acyl-CoA dehydrogenase: fadE.
6. trans-Tetradec-2-enoyl-CoA <=> (S)-3-Hydroxytetradecanoyl-CoA. (S)-3-Hydroxytetradecanoyl-CoA <=> trans-Tetradec-2-enoyl-CoA + H2O (R04740, EC 4.2.1.17). Catalysed by enoyl-CoA hydratase: BES08_01520; 3-hydroxyacyl-CoA dehydrogenase / enoyl-CoA hydratase / 3-hydroxybutyryl-CoA epimerase: BES08_18285, BES08_26655.
7. (S)-3-Hydroxytetradecanoyl-CoA <=> 3-Oxotetradecanoyl-CoA. (S)-3-Hydroxytetradecanoyl-CoA + NAD+ <=> 3-Oxotetradecanoyl-CoA + NADH (R04739, EC 1.1.1.35). Catalysed by 3-hydroxyacyl-CoA dehydrogenase: BES08_30980; 3-hydroxyacyl-CoA dehydrogenase / enoyl-CoA hydratase / 3-hydroxybutyryl-CoA epimerase: BES08_18285, BES08_26655; 3-hydroxyacyl-CoA dehydrogenase: BES08_00550, BES08_25115, BES08_31065.
8. 3-Oxotetradecanoyl-CoA <=> Lauroyl-CoA + Acetyl-CoA. Lauroyl-CoA + Acetyl-CoA <=> CoA + 3-Oxotetradecanoyl-CoA (R03858, EC 2.3.1.16). Catalysed by acetyl-CoA acyltransferase: BES08_00545, BES08_31070.
9. Lauroyl-CoA => 2-trans-Dodecenoyl-CoA. Lauroyl-CoA + FAD <=> 2-trans-Dodecenoyl-CoA + FADH2 (R03857, EC 1.3.8.7, 1.3.8.8, 1.3.99.-). Catalysed by acyl-CoA dehydrogenase: BES08_00910, BES08_05035, BES08_10675, BES08_18355, BES08_18600, BES08_23005, BES08_25145, BES08_25175, BES08_25230, BES08_26505, BES08_26610, BES08_26950, BES08_27020, BES08_27135, BES08_27325; long-chain-acyl-CoA dehydrogenase: BES08_18320, BES08_22955, BES08_26660, BES08_26975; acyl-CoA dehydrogenase: fadE.
10. 2-trans-Dodecenoyl-CoA <=> (S)-3-Hydroxydodecanoyl-CoA. (S)-3-Hydroxydodecanoyl-CoA <=> 2-trans-Dodecenoyl-CoA + H2O (R04170, EC 4.2.1.17). Catalysed by enoyl-CoA hydratase: BES08_01520; 3-hydroxyacyl-CoA dehydrogenase / enoyl-CoA hydratase / 3-hydroxybutyryl-CoA epimerase: BES08_18285, BES08_26655.
11. (S)-3-Hydroxydodecanoyl-CoA <=> 3-Oxododecanoyl-CoA. (S)-3-Hydroxydodecanoyl-CoA + NAD+ <=> 3-Oxododecanoyl-CoA + NADH + H+ (R04741, EC 1.1.1.35). Catalysed by 3-hydroxyacyl-CoA dehydrogenase: BES08_30980; 3-hydroxyacyl-CoA dehydrogenase / enoyl-CoA hydratase / 3-hydroxybutyryl-CoA epimerase: BES08_18285, BES08_26655; 3-hydroxyacyl-CoA dehydrogenase: BES08_00550, BES08_25115, BES08_31065.
12. 3-Oxododecanoyl-CoA <=> Decanoyl-CoA + Acetyl-CoA. Decanoyl-CoA + Acetyl-CoA <=> CoA + 3-Oxododecanoyl-CoA (R04742, EC 2.3.1.16). Catalysed by acetyl-CoA acyltransferase: BES08_00545, BES08_31070.
13. Decanoyl-CoA => trans-Dec-2-enoyl-CoA. Decanoyl-CoA + FAD <=> trans-Dec-2-enoyl-CoA + FADH2 (R04754, EC 1.3.8.7, 1.3.8.8, 1.3.99.-). Catalysed by acyl-CoA dehydrogenase: BES08_00910, BES08_05035, BES08_10675, BES08_18355, BES08_18600, BES08_23005, BES08_25145, BES08_25175, BES08_25230, BES08_26505, BES08_26610, BES08_26950, BES08_27020, BES08_27135, BES08_27325; long-chain-acyl-CoA dehydrogenase: BES08_18320, BES08_22955, BES08_26660, BES08_26975; acyl-CoA dehydrogenase: fadE.
14. trans-Dec-2-enoyl-CoA <=> (S)-Hydroxydecanoyl-CoA. (S)-Hydroxydecanoyl-CoA <=> trans-Dec-2-enoyl-CoA + H2O (R04744, EC 4.2.1.17). Catalysed by enoyl-CoA hydratase: BES08_01520; 3-hydroxyacyl-CoA dehydrogenase / enoyl-CoA hydratase / 3-hydroxybutyryl-CoA epimerase: BES08_18285, BES08_26655.
15. (S)-Hydroxydecanoyl-CoA <=> 3-Oxodecanoyl-CoA. (S)-Hydroxydecanoyl-CoA + NAD+ <=> 3-Oxodecanoyl-CoA + NADH + H+ (R04743, EC 1.1.1.35). Catalysed by 3-hydroxyacyl-CoA dehydrogenase: BES08_30980; 3-hydroxyacyl-CoA dehydrogenase: BES08_00550, BES08_25115, BES08_31065.
16. 3-Oxodecanoyl-CoA <=> Octanoyl-CoA + Acetyl-CoA. Octanoyl-CoA + Acetyl-CoA <=> CoA + 3-Oxodecanoyl-CoA (R03778, EC 2.3.1.16). Catalysed by acetyl-CoA acyltransferase: BES08_00545, BES08_31070.
17. Octanoyl-CoA => trans-Oct-2-enoyl-CoA. Octanoyl-CoA + FAD <=> trans-Oct-2-enoyl-CoA + FADH2 (R03777, EC 1.3.8.7, 1.3.8.8, 1.3.99.-). Catalysed by acyl-CoA dehydrogenase: BES08_00910, BES08_05035, BES08_10675, BES08_18355, BES08_18600, BES08_23005, BES08_25145, BES08_25175, BES08_25230, BES08_26505, BES08_26610, BES08_26950, BES08_27020, BES08_27135, BES08_27325; long-chain-acyl-CoA dehydrogenase: BES08_18320, BES08_22955, BES08_26660, BES08_26975; acyl-CoA dehydrogenase: fadE.
18. trans-Oct-2-enoyl-CoA <=> (S)-3-Hydroxyoctanoyl-CoA. (S)-3-Hydroxyoctanoyl-CoA <=> trans-Oct-2-enoyl-CoA + H2O (R04746, EC 4.2.1.17). Catalysed by enoyl-CoA hydratase: BES08_01520; 3-hydroxyacyl-CoA dehydrogenase / enoyl-CoA hydratase / 3-hydroxybutyryl-CoA epimerase: BES08_18285, BES08_26655.
19. (S)-3-Hydroxyoctanoyl-CoA <=> 3-Oxooctanoyl-CoA. (S)-3-Hydroxyoctanoyl-CoA + NAD+ <=> 3-Oxooctanoyl-CoA + NADH + H+ (R04745, EC 1.1.1.35). Catalysed by 3-hydroxyacyl-CoA dehydrogenase: BES08_30980; 3-hydroxyacyl-CoA dehydrogenase / enoyl-CoA hydratase / 3-hydroxybutyryl-CoA epimerase: BES08_18285, BES08_26655; 3-hydroxyacyl-CoA dehydrogenase: BES08_00550, BES08_25115, BES08_31065.
20. 3-Oxooctanoyl-CoA <=> Hexanoyl-CoA + Acetyl-CoA. Hexanoyl-CoA + Acetyl-CoA <=> CoA + 3-Oxooctanoyl-CoA (R04747, EC 2.3.1.16). Catalysed by acetyl-CoA acyltransferase: BES08_00545, BES08_31070.
21. Hexanoyl-CoA => trans-Hex-2-enoyl-CoA. Hexanoyl-CoA + FAD <=> trans-Hex-2-enoyl-CoA + FADH2 (R04751, EC 1.3.8.7, 1.3.8.8, 1.3.99.-). Catalysed by acyl-CoA dehydrogenase: BES08_00910, BES08_05035, BES08_10675, BES08_18355, BES08_18600, BES08_23005, BES08_25145, BES08_25175, BES08_25230, BES08_26505, BES08_26610, BES08_26950, BES08_27020, BES08_27135, BES08_27325; long-chain-acyl-CoA dehydrogenase: BES08_18320, BES08_22955, BES08_26660, BES08_26975; acyl-CoA dehydrogenase: fadE.
22. trans-Hex-2-enoyl-CoA <=> (S)-Hydroxyhexanoyl-CoA. (S)-Hydroxyhexanoyl-CoA <=> trans-Hex-2-enoyl-CoA + H2O (R04749, EC 4.2.1.17). Catalysed by enoyl-CoA hydratase: BES08_01520; 3-hydroxyacyl-CoA dehydrogenase / enoyl-CoA hydratase / 3-hydroxybutyryl-CoA epimerase: BES08_18285, BES08_26655.
23. (S)-Hydroxyhexanoyl-CoA <=> 3-Oxohexanoyl-CoA. (S)-Hydroxyhexanoyl-CoA + NAD+ <=> 3-Oxohexanoyl-CoA + NADH + H+ (R04748, EC 1.1.1.35). Catalysed by 3-hydroxyacyl-CoA dehydrogenase: BES08_30980; 3-hydroxyacyl-CoA dehydrogenase / enoyl-CoA hydratase / 3-hydroxybutyryl-CoA epimerase: BES08_18285, BES08_26655; 3-hydroxyacyl-CoA dehydrogenase: BES08_00550, BES08_25115, BES08_31065.
24. 3-Oxohexanoyl-CoA <=> Butanoyl-CoA + Acetyl-CoA. Acetyl-CoA + Butanoyl-CoA <=> CoA + 3-Oxohexanoyl-CoA (R01177, EC 2.3.1.16, 2.3.1.9). Catalysed by acetyl-CoA C-acetyltransferase: BES08_02155, BES08_03060, BES08_04840, BES08_18335, BES08_23020, BES08_25170, BES08_26650, BES08_27115; acetyl-CoA acyltransferase: BES08_00545, BES08_31070.
25. Butanoyl-CoA <=> Crotonoyl-CoA. Butanoyl-CoA + FAD <=> FADH2 + Crotonoyl-CoA (R01175, EC 1.3.8.7, 1.3.99.-). Catalysed by acyl-CoA dehydrogenase: BES08_00910, BES08_05035, BES08_10675, BES08_18355, BES08_18600, BES08_23005, BES08_25145, BES08_25175, BES08_25230, BES08_26505, BES08_26610, BES08_26950, BES08_27020, BES08_27135, BES08_27325; acyl-CoA dehydrogenase: fadE.
26. Crotonoyl-CoA <=> (S)-3-Hydroxybutanoyl-CoA. (S)-3-Hydroxybutanoyl-CoA <=> Crotonoyl-CoA + H2O (R03026, EC 4.2.1.17). Catalysed by enoyl-CoA hydratase: BES08_01520; 3-hydroxyacyl-CoA dehydrogenase / enoyl-CoA hydratase / 3-hydroxybutyryl-CoA epimerase: BES08_18285, BES08_26655.
27. (S)-3-Hydroxybutanoyl-CoA <=> Acetoacetyl-CoA. (S)-3-Hydroxybutanoyl-CoA + NAD+ <=> Acetoacetyl-CoA + NADH + H+ (R01975, EC 1.1.1.35). Catalysed by 3-hydroxyacyl-CoA dehydrogenase: BES08_30980; 3-hydroxyacyl-CoA dehydrogenase / enoyl-CoA hydratase / 3-hydroxybutyryl-CoA epimerase: BES08_18285, BES08_26655; 3-hydroxyacyl-CoA dehydrogenase: BES08_00550, BES08_25115, BES08_31065.
28. Acetoacetyl-CoA <=> Acetyl-CoA. 2 Acetyl-CoA <=> CoA + Acetoacetyl-CoA (R00238, EC 2.3.1.16, 2.3.1.9). Catalysed by acetyl-CoA C-acetyltransferase: BES08_02155, BES08_03060, BES08_04840, BES08_18335, BES08_23020, BES08_25170, BES08_26650, BES08_27115; acetyl-CoA acyltransferase: BES08_00545, BES08_31070.

## Reaction sequence 3 (genes listed for only part of it)
1. Acetyl-CoA => Malonyl-CoA. ATP + Acetyl-CoA + HCO3- <=> ADP + Orthophosphate + Malonyl-CoA (R00742, EC 6.4.1.2). Catalysed by acetyl-CoA carboxylase, biotin carboxylase subunit: BES08_00760, BES08_23050; acetyl-CoA carboxylase carboxyl transferase subunit alpha: BES08_00755; acetyl-CoA carboxylase carboxyl transferase subunit beta: BES08_00770; acetyl-CoA carboxylase biotin carboxyl carrier protein: BES08_00765, BES08_23045.
2. Malonyl-CoA => Malonyl-[acyl-carrier protein]. Malonyl-CoA + Acyl-carrier protein <=> CoA + Malonyl-[acyl-carrier protein] (R01626, EC 2.3.1.39). Catalysed by [acyl-carrier-protein] S-malonyltransferase: BES08_01860.
3. From the substrate of step 1: Acetyl-CoA => Acetyl-[acyl-carrier protein]. Reaction R01624. No gene is listed for this step.
4. Acetyl-[acyl-carrier protein] + Malonyl-[acyl-carrier protein] => Acetoacetyl-[acp]. Reaction R04355 (BES08_07380), as in step 1 of reaction sequence 1.
Alternative to steps 3-4: Acetyl-CoA + Malonyl-[acyl-carrier protein] => Acetoacetyl-[acp]. Acetyl-CoA + Malonyl-[acyl-carrier protein] <=> Acetoacetyl-[acp] + CoA + CO2 (R10707, EC 2.3.1.180). Catalysed by 3-oxoacyl-[acyl-carrier-protein] synthase III: BES08_05185.

## Further reactions
Hexadecanoic acid => Palmitoyl-CoA. ATP + Hexadecanoic acid + CoA <=> AMP + Palmitoyl-CoA + Diphosphate (R01280, EC 6.2.1.3). Catalysed by long-chain-fatty-acid---CoA ligase: BES08_00530, BES08_13275, BES08_31090.
Hexadecanoyl-[acp] => 3-Oxostearoyl-[acp]. Hexadecanoyl-[acp] + Malonyl-[acyl-carrier protein] <=> 3-Oxostearoyl-[acp] + Acyl-carrier protein + CO2 (R07762, EC 2.3.1.179). Catalysed by 3-oxoacyl-[acyl-carrier-protein] synthase II: BES08_07380.
3-Oxostearoyl-[acp] => (3R)-3-Hydroxyoctadecanoyl-[acyl-carrier protein]. 3-Oxostearoyl-[acp] + NADPH + H+ <=> (3R)-3-Hydroxyoctadecanoyl-[acyl-carrier protein] + NADP+ (R07763, EC 1.1.1.100). Catalysed by 3-oxoacyl-[acyl-carrier protein] reductase: BES08_00060, BES08_00975, BES08_01865, BES08_08770, BES08_14195, BES08_20000, BES08_24645, BES08_26530, BES08_26910, BES08_27815.
(3R)-3-Hydroxyoctadecanoyl-[acyl-carrier protein] => (2E)-Octadecenoyl-[acp]. (3R)-3-Hydroxyoctadecanoyl-[acyl-carrier protein] <=> (2E)-Octadecenoyl-[acp] + H2O (R07764, EC 2.3.1.-, 4.2.1.-). Catalysed by 3-hydroxyacyl-[acyl-carrier-protein] dehydratase: BES08_01265.
(2E)-Octadecenoyl-[acp] => Octadecanoyl-[acyl-carrier protein]. (2E)-Octadecenoyl-[acp] + NADH + H+ <=> Octadecanoyl-[acyl-carrier protein] + NAD+ (R07765, EC 1.3.1.9). Catalysed by enoyl-[acyl-carrier protein] reductase I: BES08_13905, BES08_27180, BES08_30920; enoyl-[acyl-carrier protein] reductase II: BES08_16885.

The pathway described above: Fatty acid metabolism - Novosphingobium resinovorum
KEGG pathway nre01212
Class: Pathway map

## Modules complete in this genome
beta-Oxidation, acyl-CoA synthesis (M00086)
Fatty acid biosynthesis, initiation (M00082)
Fatty acid biosynthesis, elongation (M00083)
beta-Oxidation (M00087)
